Pathway: Biosynthesis of secondary metabolites - Mycolicibacterium aichiense (part 1 of 3)
KEGG pathway maic01110
Organism: Mycolicibacterium aichiense (Prokaryotes > Bacteria > Actinomycetota > Mycolicibacterium)
Projected from a reference pathway through KEGG orthologs, so not all of it need apply to this organism.
Class: Pathway map

Valine/isoleucine biosynthesis, pyruvate => valine / 2-oxobutanoate => isoleucine (module M00019, complete in this genome)
(1) Pyruvate <=> (S)-2-Acetolactate. (S)-2-Acetolactate + CO2 <=> 2 Pyruvate (R00226, EC 2.2.1.6). Catalysed by acetolactate synthase I/II/III large subunit: ilvX (MAIC_06010), MAIC_14440, ilvB (MAIC_17900), MAIC_30350; acetolactate synthase I/III small subunit: ilvH (MAIC_17910).
(2) (S)-2-Acetolactate <=> 3-Hydroxy-3-methyl-2-oxobutanoic acid (R05071, EC 1.1.1.86). Catalysed by ketol-acid reductoisomerase: ilvC (MAIC_17920).
(3) 3-Hydroxy-3-methyl-2-oxobutanoic acid <=> (R)-2,3-Dihydroxy-3-methylbutanoate. (R)-2,3-Dihydroxy-3-methylbutanoate + NADP+ <=> 3-Hydroxy-3-methyl-2-oxobutanoic acid + NADPH + H+ (R04440, EC 1.1.1.86). Catalysed by ketol-acid reductoisomerase: ilvC.
* Alternative to steps 2-3: (S)-2-Acetolactate => (R)-2,3-Dihydroxy-3-methylbutanoate. (R)-2,3-Dihydroxy-3-methylbutanoate + NADP+ <=> (S)-2-Acetolactate + NADPH + H+ (R04439, EC 1.1.1.86). Catalysed by ketol-acid reductoisomerase: ilvC.
(4) (R)-2,3-Dihydroxy-3-methylbutanoate <=> 3-Methyl-2-oxobutanoic acid. (R)-2,3-Dihydroxy-3-methylbutanoate <=> 3-Methyl-2-oxobutanoic acid + H2O (R04441, EC 4.2.1.9). Catalysed by dihydroxy-acid dehydratase: ilvD (MAIC_53940).
(5) 3-Methyl-2-oxobutanoic acid <=> L-Valine. L-Valine + 2-Oxoglutarate <=> 3-Methyl-2-oxobutanoic acid + L-Glutamate (R01214, EC 2.6.1.42). Catalysed by branched-chain amino acid aminotransferase: ilvE (MAIC_33550), MAIC_37790.
(6) New starting compound: 2-Oxobutanoate <=> (S)-2-Aceto-2-hydroxybutanoate. Pyruvate + 2-Oxobutanoate <=> (S)-2-Aceto-2-hydroxybutanoate + CO2 (R08648, EC 2.2.1.6). Catalysed by acetolactate synthase I/II/III large subunit: ilvX, MAIC_14440, ilvB, MAIC_30350; acetolactate synthase I/III small subunit: ilvH.
(7) (S)-2-Aceto-2-hydroxybutanoate <=> (R)-3-Hydroxy-3-methyl-2-oxopentanoate (R05069, EC 1.1.1.86). Catalysed by ketol-acid reductoisomerase: ilvC.
(8) (R)-3-Hydroxy-3-methyl-2-oxopentanoate <=> (R)-2,3-Dihydroxy-3-methylpentanoate. (R)-2,3-Dihydroxy-3-methylpentanoate + NADP+ <=> (R)-3-Hydroxy-3-methyl-2-oxopentanoate + NADPH + H+ (R05068, EC 1.1.1.86). Catalysed by ketol-acid reductoisomerase: ilvC.
(9) (R)-2,3-Dihydroxy-3-methylpentanoate <=> (S)-3-Methyl-2-oxopentanoic acid. (R)-2,3-Dihydroxy-3-methylpentanoate <=> (S)-3-Methyl-2-oxopentanoic acid + H2O (R05070, EC 4.2.1.9). Catalysed by dihydroxy-acid dehydratase: ilvD.
(10) (S)-3-Methyl-2-oxopentanoic acid <=> L-Isoleucine. L-Isoleucine + 2-Oxoglutarate <=> (S)-3-Methyl-2-oxopentanoic acid + L-Glutamate (R02199, EC 2.6.1.42). Catalysed by branched-chain amino acid aminotransferase: ilvE, MAIC_37790.

Histidine biosynthesis, PRPP => histidine (module M00026, complete in this genome)
(1) 5-Phospho-alpha-D-ribose 1-diphosphate <=> 1-(5-Phospho-D-ribosyl)-ATP. 1-(5-Phospho-D-ribosyl)-ATP + Diphosphate <=> ATP + 5-Phospho-alpha-D-ribose 1-diphosphate (R01071, EC 2.4.2.17). Catalysed by ATP phosphoribosyltransferase: hisG (MAIC_32350).
(2) 1-(5-Phospho-D-ribosyl)-ATP <=> Phosphoribosyl-AMP. 1-(5-Phospho-D-ribosyl)-ATP + H2O <=> Phosphoribosyl-AMP + Diphosphate (R04035, EC 3.6.1.31). Catalysed by phosphoribosyl-ATP pyrophosphohydrolase: hisE (MAIC_32360).
(3) Phosphoribosyl-AMP <=> 5-(5-Phospho-D-ribosylaminoformimino)-1-(5-phosphoribosyl)-imidazole-4-carboxamide. Phosphoribosyl-AMP + H2O <=> 5-(5-Phospho-D-ribosylaminoformimino)-1-(5-phosphoribosyl)-imidazole-4-carboxamide (R04037, EC 3.5.4.19). Catalysed by phosphoribosyl-AMP cyclohydrolase: hisI (MAIC_25160).
(4) 5-(5-Phospho-D-ribosylaminoformimino)-1-(5-phosphoribosyl)-imidazole-4-carboxamide <=> N-(5'-Phospho-D-1'-ribulosylformimino)-5-amino-1-(5''-phospho-D-ribosyl)-4-imidazolecarboxamide (R04640, EC 5.3.1.16). Catalysed by phosphoribosyl isomerase A: priA_2 (MAIC_25130).
(5) N-(5'-Phospho-D-1'-ribulosylformimino)-5-amino-1-(5''-phospho-D-ribosyl)-4-imidazolecarboxamide <=> D-erythro-1-(Imidazol-4-yl)glycerol 3-phosphate. N-(5'-Phospho-D-1'-ribulosylformimino)-5-amino-1-(5''-phospho-D-ribosyl)-4-imidazolecarboxamide + L-Glutamine <=> D-erythro-1-(Imidazol-4-yl)glycerol 3-phosphate + 1-(5'-Phosphoribosyl)-5-amino-4-imidazolecarboxamide + L-Glutamate (R04558, EC 4.3.2.10). Catalysed by imidazole glycerol-phosphate synthase subunit HisF: hisF (MAIC_25150); imidazole glycerol-phosphate synthase subunit HisH: hisH (MAIC_25120).
(6) D-erythro-1-(Imidazol-4-yl)glycerol 3-phosphate <=> 3-(Imidazol-4-yl)-2-oxopropyl phosphate. D-erythro-1-(Imidazol-4-yl)glycerol 3-phosphate <=> 3-(Imidazol-4-yl)-2-oxopropyl phosphate + H2O (R03457, EC 4.2.1.19). Catalysed by imidazoleglycerol-phosphate dehydratase: hisB (MAIC_25110).
(7) 3-(Imidazol-4-yl)-2-oxopropyl phosphate <=> L-Histidinol phosphate. L-Histidinol phosphate + 2-Oxoglutarate <=> 3-(Imidazol-4-yl)-2-oxopropyl phosphate + L-Glutamate (R03243, EC 2.6.1.9). Catalysed by histidinol-phosphate aminotransferase: pat (MAIC_02480), hisC (MAIC_25100).
(8) L-Histidinol phosphate <=> L-Histidinol. L-Histidinol phosphate + H2O <=> L-Histidinol + Orthophosphate (R03013, EC 3.1.3.15). Catalysed by histidinol-phosphatase: MAIC_15190.
(9) L-Histidinol <=> L-Histidinal. L-Histidinol + NAD+ <=> L-Histidinal + NADH + H+ (R03012, EC 1.1.1.23). Catalysed by histidinol dehydrogenase: hisD (MAIC_25090).
(10) L-Histidinal <=> L-Histidine. L-Histidinal + H2O + NAD+ <=> L-Histidine + NADH + H+ (R01163, EC 1.1.1.23). Catalysed by histidinol dehydrogenase: hisD.

C5 isoprenoid biosynthesis, non-mevalonate pathway (module M00096, complete in this genome)
(1) D-Glyceraldehyde 3-phosphate + Pyruvate <=> 1-Deoxy-D-xylulose 5-phosphate. Pyruvate + D-Glyceraldehyde 3-phosphate <=> 1-Deoxy-D-xylulose 5-phosphate + CO2 (R05636, EC 2.2.1.7). Catalysed by 1-deoxy-D-xylulose-5-phosphate synthase: dxs (MAIC_20920).
(2) 1-Deoxy-D-xylulose 5-phosphate <=> 2-C-Methyl-D-erythritol 4-phosphate. 2-C-Methyl-D-erythritol 4-phosphate + NADP+ <=> 1-Deoxy-D-xylulose 5-phosphate + NADPH + H+ (R05688, EC 1.1.1.267). Catalysed by 1-deoxy-D-xylulose-5-phosphate reductoisomerase: dxr (MAIC_18970).
(3) 2-C-Methyl-D-erythritol 4-phosphate <=> 4-(Cytidine 5'-diphospho)-2-C-methyl-D-erythritol. 2-C-Methyl-D-erythritol 4-phosphate + CTP <=> 4-(Cytidine 5'-diphospho)-2-C-methyl-D-erythritol + Diphosphate (R05633, EC 2.7.7.60). Catalysed by 2-C-methyl-D-erythritol 4-phosphate cytidylyltransferase: ispD (MAIC_05020).
(4) 4-(Cytidine 5'-diphospho)-2-C-methyl-D-erythritol <=> 2-Phospho-4-(cytidine 5'-diphospho)-2-C-methyl-D-erythritol. 4-(Cytidine 5'-diphospho)-2-C-methyl-D-erythritol + ATP <=> 2-Phospho-4-(cytidine 5'-diphospho)-2-C-methyl-D-erythritol + ADP (R05634, EC 2.7.1.148). Catalysed by 4-diphosphocytidyl-2-C-methyl-D-erythritol kinase: ispE (MAIC_10290).
(5) 2-Phospho-4-(cytidine 5'-diphospho)-2-C-methyl-D-erythritol <=> 2-C-Methyl-D-erythritol 2,4-cyclodiphosphate. 2-Phospho-4-(cytidine 5'-diphospho)-2-C-methyl-D-erythritol <=> 2-C-Methyl-D-erythritol 2,4-cyclodiphosphate + CMP (R05637, EC 4.6.1.12). Catalysed by 2-C-methyl-D-erythritol 2,4-cyclodiphosphate synthase: ispF (MAIC_05030).
(6) 2-C-Methyl-D-erythritol 2,4-cyclodiphosphate <=> 1-Hydroxy-2-methyl-2-butenyl 4-diphosphate. 2-C-Methyl-D-erythritol 2,4-cyclodiphosphate + 2 Reduced ferredoxin <=> 1-Hydroxy-2-methyl-2-butenyl 4-diphosphate + H2O + 2 Oxidized ferredoxin (R08689, EC 1.17.7.1). Catalysed by (E)-4-hydroxy-3-methylbut-2-enyl-diphosphate synthase: ispG (MAIC_18990). Alternatively: 1-Hydroxy-2-methyl-2-butenyl 4-diphosphate + H2O + Oxidized flavodoxin <=> 2-C-Methyl-D-erythritol 2,4-cyclodiphosphate + Reduced flavodoxin (R10859, EC 1.17.7.3). Catalysed by (E)-4-hydroxy-3-methylbut-2-enyl-diphosphate synthase: ispG.
(7) 1-Hydroxy-2-methyl-2-butenyl 4-diphosphate <=> Isopentenyl diphosphate. 1-Hydroxy-2-methyl-2-butenyl 4-diphosphate + 2 Reduced ferredoxin + 2 H+ <=> Isopentenyl diphosphate + 2 Oxidized ferredoxin + H2O (R05884, EC 1.17.7.4). Catalysed by 4-hydroxy-3-methylbut-2-en-1-yl diphosphate reductase: ispH (MAIC_43680).
(8) Isopentenyl diphosphate <=> Dimethylallyl diphosphate (R01123, EC 5.3.3.2). Catalysed by isopentenyl-diphosphate Delta-isomerase: fni (MAIC_18380).

Siroheme biosynthesis, glutamyl-tRNA => siroheme (module M00846, complete in this genome)
(1) L-Glutamyl-tRNA(Glu) <=> (S)-4-Amino-5-oxopentanoate. L-Glutamyl-tRNA(Glu) + NADPH + H+ <=> (S)-4-Amino-5-oxopentanoate + tRNA(Glu) + NADP+ (R04109, EC 1.2.1.70). Catalysed by glutamyl-tRNA reductase: hemA (MAIC_48700).
(2) (S)-4-Amino-5-oxopentanoate <=> 5-Aminolevulinate. 5-Aminolevulinate <=> (S)-4-Amino-5-oxopentanoate (R02272, EC 5.4.3.8). Catalysed by glutamate-1-semialdehyde 2,1-aminomutase: MAIC_23740, MAIC_44420, hemL (MAIC_48490).
(3) 5-Aminolevulinate <=> Porphobilinogen. 2 5-Aminolevulinate <=> Porphobilinogen + 2 H2O (R00036, EC 4.2.1.24). Catalysed by porphobilinogen synthase: hemB (MAIC_48670).
(4) Porphobilinogen <=> Hydroxymethylbilane. 4 Porphobilinogen + H2O <=> Hydroxymethylbilane + 4 Ammonia (R00084, EC 2.5.1.61). Catalysed by hydroxymethylbilane synthase: hemC (MAIC_48690).
(5) Hydroxymethylbilane <=> Uroporphyrinogen III. Hydroxymethylbilane <=> Uroporphyrinogen III + H2O (R03165, EC 4.2.1.75). Catalysed by uroporphyrinogen-III synthase: MAIC_24870; uroporphyrinogen III methyltransferase / synthase: hemD (MAIC_48680).
(6) Uroporphyrinogen III <=> Precorrin 2. 2 S-Adenosyl-L-methionine + Uroporphyrinogen III <=> 2 S-Adenosyl-L-homocysteine + Precorrin 2 (R03194, EC 2.1.1.107). Catalysed by uroporphyrin-III C-methyltransferase / precorrin-2 dehydrogenase / sirohydrochlorin ferrochelatase: cobA (MAIC_19490); uroporphyrinogen III methyltransferase / synthase: hemD.
(7) Precorrin 2 <=> Sirohydrochlorin. Precorrin 2 + NAD+ <=> Sirohydrochlorin + NADH + H+ (R03947, EC 1.3.1.76). Catalysed by uroporphyrin-III C-methyltransferase / precorrin-2 dehydrogenase / sirohydrochlorin ferrochelatase: cobA.
(8) Sirohydrochlorin <=> Siroheme. Siroheme + 2 H+ <=> Fe2+ + Sirohydrochlorin (R02864, EC 4.99.1.4). Catalysed by uroporphyrin-III C-methyltransferase / precorrin-2 dehydrogenase / sirohydrochlorin ferrochelatase: cobA.

Shikimate pathway, phosphoenolpyruvate + erythrose-4P => chorismate (module M00022, complete in this genome)
(1) Phosphoenolpyruvate + D-Erythrose 4-phosphate <=> 2-Dehydro-3-deoxy-D-arabino-heptonate 7-phosphate. Phosphoenolpyruvate + D-Erythrose 4-phosphate + H2O <=> 2-Dehydro-3-deoxy-D-arabino-heptonate 7-phosphate + Orthophosphate (R01826, EC 2.5.1.54). Catalysed by 3-deoxy-7-phosphoheptulonate synthase: aroG (MAIC_33180).
(2) 2-Dehydro-3-deoxy-D-arabino-heptonate 7-phosphate <=> 3-Dehydroquinate. 2-Dehydro-3-deoxy-D-arabino-heptonate 7-phosphate <=> 3-Dehydroquinate + Orthophosphate (R03083, EC 4.2.3.4). Catalysed by 3-dehydroquinate synthase: aroB (MAIC_23170).
(3) 3-Dehydroquinate <=> 3-Dehydroshikimate. 3-Dehydroquinate <=> 3-Dehydroshikimate + H2O (R03084, EC 4.2.1.10). Catalysed by 3-dehydroquinate dehydratase II: aroQ (MAIC_23180).
(4) 3-Dehydroshikimate <=> Shikimate. Shikimate + NADP+ <=> 3-Dehydroshikimate + NADPH + H+ (R02413, EC 1.1.1.25). Catalysed by shikimate dehydrogenase: MAIC_10000.
(5) Shikimate <=> Shikimate 3-phosphate. ATP + Shikimate <=> ADP + Shikimate 3-phosphate (R02412, EC 2.7.1.71). Catalysed by shikimate kinase: aroK_1 (MAIC_23160).
(6) Shikimate 3-phosphate <=> 5-O-(1-Carboxyvinyl)-3-phosphoshikimate. Phosphoenolpyruvate + Shikimate 3-phosphate <=> Orthophosphate + 5-O-(1-Carboxyvinyl)-3-phosphoshikimate (R03460, EC 2.5.1.19). Catalysed by 3-phosphoshikimate 1-carboxyvinyltransferase: aroA (MAIC_13460).
(7) 5-O-(1-Carboxyvinyl)-3-phosphoshikimate <=> Chorismate. 5-O-(1-Carboxyvinyl)-3-phosphoshikimate <=> Chorismate + Orthophosphate (R01714, EC 4.2.3.5). Catalysed by chorismate synthase: aroC (MAIC_23150).

Threonine biosynthesis, aspartate => homoserine => threonine (module M00018, complete in this genome)
(1) L-Aspartate <=> 4-Phospho-L-aspartate. ATP + L-Aspartate <=> ADP + 4-Phospho-L-aspartate (R00480, EC 2.7.2.4). Catalysed by aspartate kinase: ask (MAIC_03480).
(2) 4-Phospho-L-aspartate <=> L-Aspartate 4-semialdehyde. L-Aspartate 4-semialdehyde + Orthophosphate + NADP+ <=> 4-Phospho-L-aspartate + NADPH + H+ (R02291, EC 1.2.1.11). Catalysed by aspartate-semialdehyde dehydrogenase: asd (MAIC_03490).
(3) L-Aspartate 4-semialdehyde <=> L-Homoserine. L-Homoserine + NAD+ <=> L-Aspartate 4-semialdehyde + NADH + H+ (R01773, EC 1.1.1.3). Catalysed by homoserine dehydrogenase: MAIC_39510. Alternatively: L-Homoserine + NADP+ <=> L-Aspartate 4-semialdehyde + NADPH + H+ (R01775, EC 1.1.1.3). Catalysed by homoserine dehydrogenase: MAIC_39510.
(4) L-Homoserine <=> O-Phospho-L-homoserine. ATP + L-Homoserine <=> ADP + O-Phospho-L-homoserine (R01771, EC 2.7.1.39). Catalysed by homoserine kinase: thrB (MAIC_39490).
(5) O-Phospho-L-homoserine <=> L-Threonine. O-Phospho-L-homoserine + H2O <=> L-Threonine + Orthophosphate (R01466, EC 4.2.3.1). Catalysed by threonine synthase: MAIC_28830, thrC (MAIC_39500).

Lycopene biosynthesis, geranylgeranyl-PP => lycopene (module M00097, complete in this genome)
(1) Geranylgeranyl diphosphate <=> Prephytoene diphosphate. 2 Geranylgeranyl diphosphate <=> Diphosphate + Prephytoene diphosphate (R02065, EC 2.5.1.32). Catalysed by 15-cis-phytoene synthase: MAIC_27520, MAIC_34500.
(2) Prephytoene diphosphate <=> 15-cis-Phytoene. Prephytoene diphosphate <=> Diphosphate + 15-cis-Phytoene (R04218, EC 2.5.1.32). Catalysed by 15-cis-phytoene synthase: MAIC_27520, MAIC_34500.
(3) 15-cis-Phytoene <=> 15,9'-dicis-Phytofluene. Reaction R09653. No gene is listed for this step.
(4) 15,9'-dicis-Phytofluene <=> 9,15,9'-tricis-zeta-Carotene. Reaction R09654. No gene is listed for this step.
(5) 9,15,9'-tricis-zeta-Carotene <=> 9,9'-dicis-zeta-Carotene. Reaction R09655. No gene is listed for this step.
(6) 9,9'-dicis-zeta-Carotene <=> 7,9,9'-tricis-Neurosporene. Reaction R09656. No gene is listed for this step.
(7) 7,9,9'-tricis-Neurosporene <=> 7,9,7',9'-tetracis-Lycopene. Reaction R09658. No gene is listed for this step.
(8) 7,9,7',9'-tetracis-Lycopene <=> Lycopene. Reaction R07512. No gene is listed for this step.
(9) From the product of step 2: 15-cis-Phytoene <=> all-trans-Phytofluene. 15-cis-Phytoene + Acceptor <=> all-trans-Phytofluene + Reduced acceptor (R09692, EC 1.3.99.28, 1.3.99.29, 1.3.99.31). Catalysed by phytoene desaturase: MAIC_34510.
(10) all-trans-Phytofluene <=> all-trans-zeta-Carotene. all-trans-Phytofluene + Acceptor <=> all-trans-zeta-Carotene + Reduced acceptor (R04787, EC 1.3.99.28, 1.3.99.29, 1.3.99.31). Catalysed by phytoene desaturase: MAIC_34510.
(11) all-trans-zeta-Carotene <=> all-trans-Neurosporene. all-trans-zeta-Carotene + Reduced acceptor + Oxygen <=> all-trans-Neurosporene + 2 H2O + Acceptor (R04798, EC 1.3.99.26, 1.3.99.28, 1.3.99.31). Catalysed by phytoene desaturase: MAIC_34510.
(12) all-trans-Neurosporene <=> Lycopene. all-trans-Neurosporene + Reduced acceptor + Oxygen <=> Lycopene + Acceptor + 2 H2O (R04800, EC 1.3.99.26, 1.3.99.31). Catalysed by phytoene desaturase: MAIC_34510.

Ornithine-ammonia cycle (module M00978, complete in this genome)
(1) Ammonia <=> L-Glutamine. ATP + L-Glutamate + Ammonia <=> ADP + Orthophosphate + L-Glutamine (R00253, EC 6.3.1.2). Catalysed by glutamine synthetase: glnT (MAIC_03440), MAIC_19130, glnA3 (MAIC_28990), glnA_1 (MAIC_33680), glnA_2 (MAIC_33780), MAIC_34760, MAIC_35620, glnN (MAIC_36390).
(2) L-Glutamine <=> Carbamoyl phosphate. 2 ATP + L-Glutamine + HCO3- + H2O <=> 2 ADP + Orthophosphate + L-Glutamate + Carbamoyl phosphate (R00575, EC 6.3.5.5). Catalysed by carbamoyl-phosphate synthase large subunit: carB (MAIC_23440); carbamoyl-phosphate synthase small subunit: carA (MAIC_23430).
(3) Carbamoyl phosphate <=> L-Citrulline. Carbamoyl phosphate + L-Ornithine <=> Orthophosphate + L-Citrulline (R01398, EC 2.1.3.3). Catalysed by ornithine carbamoyltransferase: argF (MAIC_31370).
(4) L-Citrulline <=> N-(L-Arginino)succinate. ATP + L-Citrulline + L-Aspartate <=> AMP + Diphosphate + N-(L-Arginino)succinate (R01954, EC 6.3.4.5). Catalysed by argininosuccinate synthase: argG (MAIC_31350).
(5) N-(L-Arginino)succinate <=> L-Arginine. N-(L-Arginino)succinate <=> Fumarate + L-Arginine (R01086, EC 4.3.2.1). Catalysed by argininosuccinate lyase: argH (MAIC_31340).
(6) L-Arginine <=> CO2 + Ammonia. L-Arginine + 2 H2O <=> L-Ornithine + CO2 + 2 Ammonia (R13308, EC 3.5.3.27). Catalysed by arginine dihydrolase: MAIC_45940.

Pantothenate biosynthesis, valine/L-aspartate => pantothenate (module M00119, complete in this genome)
(1) L-Valine <=> 3-Methyl-2-oxobutanoic acid. Reaction R01214 (ilvE, MAIC_37790), as in step 5 of module M00019.
(2) 3-Methyl-2-oxobutanoic acid <=> 2-Dehydropantoate. 5,10-Methylenetetrahydrofolate + 3-Methyl-2-oxobutanoic acid + H2O <=> Tetrahydrofolate + 2-Dehydropantoate (R01226, EC 2.1.2.11). Catalysed by 3-methyl-2-oxobutanoate hydroxymethyltransferase: panB (MAIC_33820).
(3) 2-Dehydropantoate <=> (R)-Pantoate. (R)-Pantoate + NADP+ <=> 2-Dehydropantoate + NADPH + H+ (R02472, EC 1.1.1.169). Catalysed by 2-dehydropantoate 2-reductase: MAIC_22540.
(4) New starting compound: L-Aspartate <=> beta-Alanine. L-Aspartate <=> beta-Alanine + CO2 (R00489, EC 4.1.1.11, 4.1.1.15). Catalysed by aspartate 1-decarboxylase: panD (MAIC_04800); glutamate decarboxylase: MAIC_11050.
(5) (R)-Pantoate + beta-Alanine <=> Pantothenate. ATP + (R)-Pantoate + beta-Alanine <=> AMP + Diphosphate + Pantothenate (R02473, EC 6.3.2.1). Catalysed by pantoate--beta-alanine ligase: panC (MAIC_04790).

Leucine biosynthesis, 2-oxoisovalerate => 2-oxoisocaproate (module M00432, complete in this genome)
(1) 3-Methyl-2-oxobutanoic acid + Acetyl-CoA <=> alpha-Isopropylmalate. alpha-Isopropylmalate + CoA <=> Acetyl-CoA + 3-Methyl-2-oxobutanoic acid + H2O (R01213, EC 2.3.3.13). Catalysed by 2-isopropylmalate synthase: leuA (MAIC_03370).
(2) alpha-Isopropylmalate <=> (2R,3S)-3-Isopropylmalate. alpha-Isopropylmalate <=> 2-Isopropylmaleate + H2O (R03968, EC 4.2.1.33). Catalysed by 3-isopropylmalate/(R)-2-methylmalate dehydratase large subunit: leuC (MAIC_18010); 3-isopropylmalate/(R)-2-methylmalate dehydratase small subunit: leuD (MAIC_18020). Then: (2R,3S)-3-Isopropylmalate <=> 2-Isopropylmaleate + H2O (R04001, EC 4.2.1.33). Catalysed by 3-isopropylmalate/(R)-2-methylmalate dehydratase large subunit: leuC; 3-isopropylmalate/(R)-2-methylmalate dehydratase small subunit: leuD.
(3) (2R,3S)-3-Isopropylmalate => 4-Methyl-2-oxopentanoate. (2R,3S)-3-Isopropylmalate + NAD+ <=> (2S)-2-Isopropyl-3-oxosuccinate + NADH + H+ (R04426, EC 1.1.1.85). Catalysed by 3-isopropylmalate dehydrogenase: leuB (MAIC_17950). Then: 4-Methyl-2-oxopentanoate + CO2 <=> (2S)-2-Isopropyl-3-oxosuccinate (R01652). Non-enzymatic.

dTDP-L-Rha biosynthesis, Glc-1P => dTDP-L-Rha (module M00793, complete in this genome)
(1) D-Glucose 1-phosphate <=> dTDP-glucose. dTTP + D-Glucose 1-phosphate <=> Diphosphate + dTDP-glucose (R02328, EC 2.7.7.24). Catalysed by glucose-1-phosphate thymidylyltransferase: MAIC_40030, rmlA (MAIC_51550).
(2) dTDP-glucose <=> dTDP-4-oxo-6-deoxy-D-glucose. dTDP-glucose <=> dTDP-4-oxo-6-deoxy-D-glucose + H2O (R06513, EC 4.2.1.46). Catalysed by dTDP-glucose 4,6-dehydratase: rmlB (MAIC_10600), rmlB1 (MAIC_40020).
(3) dTDP-4-oxo-6-deoxy-D-glucose <=> dTDP-4-dehydro-beta-L-rhamnose (R06514, EC 5.1.3.13). Catalysed by dTDP-4-dehydrorhamnose 3,5-epimerase/reductase: MAIC_40010.
(4) dTDP-4-dehydro-beta-L-rhamnose <=> dTDP-L-rhamnose. dTDP-L-rhamnose + NADP+ <=> dTDP-4-dehydro-beta-L-rhamnose + NADPH + H+ (R02777, EC 1.1.1.133). Catalysed by dTDP-4-dehydrorhamnose reductase: rmlD (MAIC_12990); dTDP-4-dehydrorhamnose 3,5-epimerase/reductase: MAIC_40010.

C10-C20 isoprenoid biosynthesis, bacteria (module M00364, complete in this genome)
(1) Dimethylallyl diphosphate + Isopentenyl diphosphate <=> Geranyl diphosphate. Dimethylallyl diphosphate + Isopentenyl diphosphate <=> Diphosphate + Geranyl diphosphate (R01658, EC 2.5.1.1). Catalysed by geranylgeranyl diphosphate synthase, type I: MAIC_27510, MAIC_33140; geranylgeranyl diphosphate synthase, type II: MAIC_20000.
(2) Geranyl diphosphate + Isopentenyl diphosphate <=> trans,trans-Farnesyl diphosphate. Geranyl diphosphate + Isopentenyl diphosphate <=> Diphosphate + trans,trans-Farnesyl diphosphate (R02003, EC 2.5.1.10). Catalysed by geranylgeranyl diphosphate synthase, type I: MAIC_27510, MAIC_33140; geranylgeranyl diphosphate synthase, type II: MAIC_20000.
(3) trans,trans-Farnesyl diphosphate + Isopentenyl diphosphate <=> Geranylgeranyl diphosphate. trans,trans-Farnesyl diphosphate + Isopentenyl diphosphate <=> Diphosphate + Geranylgeranyl diphosphate (R02061, EC 2.5.1.29). Catalysed by geranylgeranyl diphosphate synthase, type I: MAIC_27510, MAIC_33140; geranylgeranyl diphosphate synthase, type II: MAIC_20000.

Ergothioneine biosynthesis, bacteria, histidine => ergothioneine (module M01062, complete in this genome)
(1) L-Glutamate + L-Cysteine => gamma-L-Glutamyl-L-cysteine. ATP + L-Glutamate + L-Cysteine <=> ADP + Orthophosphate + gamma-L-Glutamyl-L-cysteine (R00894, EC 6.3.2.2). Catalysed by glutamate---cysteine ligase: egtA (MAIC_03570).
(2) New starting compound: L-Histidine => Hercynine. L-Histidine + 3 S-Adenosyl-L-methionine + H+ <=> Hercynine + 3 S-Adenosyl-L-homocysteine (R01169, EC 2.1.1.44). Catalysed by L-histidine Nalpha-methyltransferase: egtD (MAIC_03600).
(3) gamma-L-Glutamyl-L-cysteine + Hercynine => gamma-L-Glutamyl-S-(hercyn-2-yl)-L-cysteine S-oxide. Hercynine + gamma-L-Glutamyl-L-cysteine + Oxygen <=> gamma-L-Glutamyl-S-(hercyn-2-yl)-L-cysteine S-oxide + H2O (R11013, EC 1.14.99.50). Catalysed by gamma-glutamyl hercynylcysteine S-oxide synthase: egtB (MAIC_03580).
(4) gamma-L-Glutamyl-S-(hercyn-2-yl)-L-cysteine S-oxide => S-(Hercyn-2-yl)-L-cysteine S-oxide. gamma-L-Glutamyl-S-(hercyn-2-yl)-L-cysteine S-oxide + H2O <=> S-(Hercyn-2-yl)-L-cysteine S-oxide + L-Glutamate (R11021, EC 3.5.1.118). Catalysed by gamma-glutamyl hercynylcysteine S-oxide hydrolase: egtC (MAIC_03590).
(5) S-(Hercyn-2-yl)-L-cysteine S-oxide => Ergothioneine. S-(Hercyn-2-yl)-L-cysteine S-oxide + Reduced acceptor <=> Ergothioneine + Pyruvate + Ammonia + Acceptor (R11023, EC 4.4.1.36). Catalysed by hercynylcysteine S-oxide lyase: egtE (MAIC_03610).

Heme biosynthesis, plants and bacteria, glutamate => heme (module M00121, partly present)
(1) L-Glutamate <=> L-Glutamyl-tRNA(Glu). tRNA(Glu) + L-Glutamate + ATP <=> L-Glutamyl-tRNA(Glu) + Diphosphate + AMP (R05578, EC 6.1.1.17). Catalysed by glutamyl-tRNA synthetase: gltX_1 (MAIC_03020), gltX_2 (MAIC_17980).
(2) L-Glutamyl-tRNA(Glu) <=> (S)-4-Amino-5-oxopentanoate. Reaction R04109 (hemA), as in step 1 of module M00846.
(3) (S)-4-Amino-5-oxopentanoate <=> 5-Aminolevulinate. Reaction R02272 (MAIC_23740, MAIC_44420, hemL), as in step 2 of module M00846.
(4) 5-Aminolevulinate <=> Porphobilinogen. Reaction R00036 (hemB), as in step 3 of module M00846.
(5) Porphobilinogen <=> Hydroxymethylbilane. Reaction R00084 (hemC), as in step 4 of module M00846.
(6) Hydroxymethylbilane <=> Uroporphyrinogen III. Reaction R03165 (MAIC_24870, hemD), as in step 5 of module M00846.
(7) Uroporphyrinogen III <=> Coproporphyrinogen III. Uroporphyrinogen III <=> Coproporphyrinogen III + 4 CO2 (R03197, EC 4.1.1.37). Catalysed by uroporphyrinogen decarboxylase: hemE (MAIC_20950).
(8) Coproporphyrinogen III <=> Protoporphyrinogen IX. Reaction R03220 or R06895. No gene is listed for this step.
(9) Protoporphyrinogen IX <=> Protoporphyrin. Protoporphyrinogen IX + 3 Oxygen <=> Protoporphyrin + 3 Hydrogen peroxide (R03222, EC 1.3.3.4). Catalysed by protoporphyrinogen/coproporphyrinogen III oxidase: hemG (MAIC_20960). Alternatively: Protoporphyrinogen IX + 3 Quinone <=> Protoporphyrin + 3 Hydroquinone (R09489, EC 1.3.5.3). Catalysed by menaquinone-dependent protoporphyrinogen oxidase: MAIC_22850.
(10) Protoporphyrin <=> Heme. Protoporphyrin + Fe2+ <=> Heme + 2 H+ (R00310, EC 4.98.1.1). Catalysed by protoporphyrin/coproporphyrin ferrochelatase: hemH (MAIC_24410).

Riboflavin biosynthesis, plants and bacteria, GTP => riboflavin/FMN/FAD (module M00125, partly present)
(1) GTP <=> 2,5-Diamino-6-(5-phospho-D-ribosylamino)pyrimidin-4(3H)-one. GTP + 4 H2O <=> Formate + 2,5-Diamino-6-(5-phospho-D-ribosylamino)pyrimidin-4(3H)-one + 2 Orthophosphate (R00425, EC 3.5.4.25). Catalysed by 3,4-dihydroxy 2-butanone 4-phosphate synthase / GTP cyclohydrolase II: ribAB (MAIC_23830), ribA1 (MAIC_52580).
(2) 2,5-Diamino-6-(5-phospho-D-ribosylamino)pyrimidin-4(3H)-one <=> 5-Amino-6-(5'-phosphoribosylamino)uracil. 2,5-Diamino-6-(5-phospho-D-ribosylamino)pyrimidin-4(3H)-one + H2O <=> 5-Amino-6-(5'-phosphoribosylamino)uracil + Ammonia (R03459, EC 3.5.4.26). Catalysed by diaminohydroxyphosphoribosylaminopyrimidine deaminase / 5-amino-6-(5-phosphoribosylamino)uracil reductase: ribD (MAIC_23640).
(3) 5-Amino-6-(5'-phosphoribosylamino)uracil <=> 5-Amino-6-(5'-phospho-D-ribitylamino)uracil. 5-Amino-6-(5'-phospho-D-ribitylamino)uracil + NADP+ <=> 5-Amino-6-(5'-phosphoribosylamino)uracil + NADPH + H+ (R03458, EC 1.1.1.193). Catalysed by diaminohydroxyphosphoribosylaminopyrimidine deaminase / 5-amino-6-(5-phosphoribosylamino)uracil reductase: ribD.
(4) 5-Amino-6-(5'-phospho-D-ribitylamino)uracil <=> 5-Amino-6-(1-D-ribitylamino)uracil. Reaction R07280. No gene is listed for this step.
(5) New starting compound: D-Ribulose 5-phosphate <=> L-3,4-Dihydroxybutan-2-one 4-phosphate. D-Ribulose 5-phosphate <=> L-3,4-Dihydroxybutan-2-one 4-phosphate + Formate (R07281, EC 4.1.99.12). Catalysed by 3,4-dihydroxy 2-butanone 4-phosphate synthase / GTP cyclohydrolase II: ribAB, ribA1.
(6) 5-Amino-6-(1-D-ribitylamino)uracil + L-3,4-Dihydroxybutan-2-one 4-phosphate <=> 6,7-Dimethyl-8-(D-ribityl)lumazine. 5-Amino-6-(1-D-ribitylamino)uracil + L-3,4-Dihydroxybutan-2-one 4-phosphate <=> 6,7-Dimethyl-8-(D-ribityl)lumazine + 2 H2O + Orthophosphate (R04457, EC 2.5.1.78). Catalysed by 6,7-dimethyl-8-ribityllumazine synthase: ribH (MAIC_23840).
(7) 6,7-Dimethyl-8-(D-ribityl)lumazine <=> Riboflavin. 2 6,7-Dimethyl-8-(D-ribityl)lumazine <=> Riboflavin + 5-Amino-6-(1-D-ribitylamino)uracil (R00066, EC 2.5.1.9). Catalysed by riboflavin synthase: ribE (MAIC_23800).
(8) Riboflavin <=> FMN. ATP + Riboflavin <=> ADP + FMN (R00549, EC 2.7.1.26). Catalysed by riboflavin kinase / FMN adenylyltransferase: ribF (MAIC_19780).
(9) FMN <=> FAD. ATP + FMN <=> Diphosphate + FAD (R00161, EC 2.7.7.2). Catalysed by riboflavin kinase / FMN adenylyltransferase: ribF.

Menaquinone biosynthesis, chorismate (+ polyprenyl-PP) => menaquinol (module M00116, partly present)
(1) Chorismate <=> Isochorismate (R01717, EC 5.4.4.2). Catalysed by isochorismate synthase: menF (MAIC_13630).
(2) Isochorismate <=> 2-Succinyl-5-enolpyruvyl-6-hydroxy-3-cyclohexene-1-carboxylate. Isochorismate + 2-Oxoglutarate <=> 2-Succinyl-5-enolpyruvyl-6-hydroxy-3-cyclohexene-1-carboxylate + CO2 (R08165, EC 2.2.1.9). Catalysed by 2-succinyl-5-enolpyruvyl-6-hydroxy-3-cyclohexene-1-carboxylate synthase: menD (MAIC_47980).
(3) 2-Succinyl-5-enolpyruvyl-6-hydroxy-3-cyclohexene-1-carboxylate <=> (1R,6R)-6-Hydroxy-2-succinylcyclohexa-2,4-diene-1-carboxylate. Reaction R08166. No gene is listed for this step.
(4) (1R,6R)-6-Hydroxy-2-succinylcyclohexa-2,4-diene-1-carboxylate <=> 2-Succinylbenzoate. 2-Succinylbenzoate + H2O <=> (1R,6R)-6-Hydroxy-2-succinylcyclohexa-2,4-diene-1-carboxylate (R04031, EC 4.2.1.113). Catalysed by o-succinylbenzoate synthase: menC_1 (MAIC_27970), menC_2 (MAIC_48070).
(5) 2-Succinylbenzoate <=> 2-Succinylbenzoyl-CoA. ATP + 2-Succinylbenzoate + CoA <=> AMP + Diphosphate + 2-Succinylbenzoyl-CoA (R04030, EC 6.2.1.26). Catalysed by o-succinylbenzoate---CoA ligase: menE (MAIC_48220).
(6) 2-Succinylbenzoyl-CoA <=> 1,4-Dihydroxy-2-naphthoyl-CoA. 2-Succinylbenzoyl-CoA <=> 1,4-Dihydroxy-2-naphthoyl-CoA + H2O (R07263, EC 4.1.3.36). Catalysed by naphthoate synthase: menB (MAIC_48150).
(7) 1,4-Dihydroxy-2-naphthoyl-CoA <=> 1,4-Dihydroxy-2-naphthoate. 1,4-Dihydroxy-2-naphthoyl-CoA + H2O <=> 1,4-Dihydroxy-2-naphthoate + CoA (R07262, EC 3.1.2.28). Catalysed by 1,4-dihydroxy-2-naphthoyl-CoA hydrolase: MAIC_29500.
(8) 1,4-Dihydroxy-2-naphthoate + all-trans-Polyprenyl diphosphate <=> Demethylmenaquinol. all-trans-Polyprenyl diphosphate + 1,4-Dihydroxy-2-naphthoate <=> Demethylmenaquinol + Diphosphate + CO2 (R10757, EC 2.5.1.74). Catalysed by 1,4-dihydroxy-2-naphthoate polyprenyltransferase: menA (MAIC_48400).
(9) Demethylmenaquinol <=> Menaquinol. Demethylmenaquinol + S-Adenosyl-L-methionine <=> Menaquinol + S-Adenosyl-L-homocysteine (R09736, EC 2.1.1.163). Catalysed by demethylmenaquinone methyltransferase / 2-methoxy-6-polyprenyl-1,4-benzoquinol methylase: menG (MAIC_47930).

Lysine biosynthesis, DAP aminotransferase pathway, aspartate => lysine (module M00527, partly present)
(1) L-Aspartate <=> 4-Phospho-L-aspartate. Reaction R00480 (ask), as in step 1 of module M00018.
(2) 4-Phospho-L-aspartate <=> L-Aspartate 4-semialdehyde. Reaction R02291 (asd), as in step 2 of module M00018.
(3) L-Aspartate 4-semialdehyde <=> (2S,4S)-4-Hydroxy-2,3,4,5-tetrahydrodipicolinate. L-Aspartate 4-semialdehyde + Pyruvate <=> (2S,4S)-4-Hydroxy-2,3,4,5-tetrahydrodipicolinate + H2O (R10147, EC 4.3.3.7). Catalysed by 4-hydroxy-tetrahydrodipicolinate synthase: dapA (MAIC_20130).
(4) (2S,4S)-4-Hydroxy-2,3,4,5-tetrahydrodipicolinate <=> 2,3,4,5-Tetrahydrodipicolinate. 2,3,4,5-Tetrahydrodipicolinate + NAD+ + H2O <=> (2S,4S)-4-Hydroxy-2,3,4,5-tetrahydrodipicolinate + NADH + H+ (R04198, EC 1.17.1.8). Catalysed by 4-hydroxy-tetrahydrodipicolinate reductase: dapB_2 (MAIC_19900), dapB_3 (MAIC_30580). Alternatively: 2,3,4,5-Tetrahydrodipicolinate + NADP+ + H2O <=> (2S,4S)-4-Hydroxy-2,3,4,5-tetrahydrodipicolinate + NADPH + H+ (R04199, EC 1.17.1.8). Catalysed by 4-hydroxy-tetrahydrodipicolinate reductase: dapB_2, dapB_3.
(5) 2,3,4,5-Tetrahydrodipicolinate <=> LL-2,6-Diaminoheptanedioate. Reaction R07613. No gene is listed for this step.
(6) LL-2,6-Diaminoheptanedioate <=> meso-2,6-Diaminoheptanedioate (R02735, EC 5.1.1.7). Catalysed by diaminopimelate epimerase: dapF (MAIC_20500).
(7) meso-2,6-Diaminoheptanedioate <=> L-Lysine. meso-2,6-Diaminoheptanedioate <=> L-Lysine + CO2 (R00451, EC 4.1.1.20). Catalysed by diaminopimelate decarboxylase: lysA_1 (MAIC_23770), lysA_2 (MAIC_39520).

Tryptophan biosynthesis, chorismate => tryptophan (module M00023, partly present)
(1) Chorismate <=> Anthranilate. Chorismate + Ammonia <=> Anthranilate + Pyruvate + H2O (R00985, EC 4.1.3.27). Catalysed by anthranilate synthase component I: trpE (MAIC_25200). Alternatively: Chorismate + L-Glutamine <=> Anthranilate + Pyruvate + L-Glutamate (R00986, EC 4.1.3.27). Catalysed by anthranilate synthase component I: trpE.
(2) Anthranilate <=> N-(5-Phospho-D-ribosyl)anthranilate. Reaction R01073. No gene is listed for this step.
(3) N-(5-Phospho-D-ribosyl)anthranilate <=> 1-(2-Carboxyphenylamino)-1-deoxy-D-ribulose 5-phosphate (R03509, EC 5.3.1.24). Catalysed by phosphoribosyl isomerase A: priA_2.
(4) 1-(2-Carboxyphenylamino)-1-deoxy-D-ribulose 5-phosphate <=> Indoleglycerol phosphate. 1-(2-Carboxyphenylamino)-1-deoxy-D-ribulose 5-phosphate <=> Indoleglycerol phosphate + CO2 + H2O (R03508, EC 4.1.1.48). Catalysed by indole-3-glycerol phosphate synthase: trpC (MAIC_25220).
(5) Indoleglycerol phosphate <=> L-Tryptophan. L-Serine + Indoleglycerol phosphate <=> L-Tryptophan + D-Glyceraldehyde 3-phosphate + H2O (R02722, EC 4.2.1.20). Catalysed by tryptophan synthase alpha chain: trpA (MAIC_25240); tryptophan synthase beta chain: trpB (MAIC_25230).

Glyoxylate cycle (module M00012, partly present)
(1) Acetyl-CoA + Oxaloacetate <=> Citrate. Citrate + CoA <=> Acetyl-CoA + H2O + Oxaloacetate (R00351, EC 2.3.3.1). Catalysed by citrate synthase: MAIC_08450, gltA (MAIC_08500).
(2) Citrate <=> cis-Aconitate. Citrate <=> cis-Aconitate + H2O (R01325, EC 4.2.1.3). Catalysed by aconitate hydratase: acnA (MAIC_24320).
(3) cis-Aconitate <=> Isocitrate. Isocitrate <=> cis-Aconitate + H2O (R01900, EC 4.2.1.3). Catalysed by aconitate hydratase: acnA.
(4) Isocitrate <=> Glyoxylate. Isocitrate <=> Succinate + Glyoxylate (R00479, EC 4.1.3.1). Catalysed by isocitrate/methylisocitrate lyase: aceA_1 (MAIC_30550), aceA_2 (MAIC_49110).
(5) Acetyl-CoA + Glyoxylate <=> (S)-Malate. (S)-Malate + CoA <=> Acetyl-CoA + H2O + Glyoxylate (R00472, EC 2.3.3.9). Catalysed by malate synthase: glcB (MAIC_29600).
(6) (S)-Malate <=> Oxaloacetate. Reaction R00342. No gene is listed for this step.

Trehalose biosynthesis, D-glucose-1P => trehalose (module M00565, partly present)
(1) D-Glucose 1-phosphate <=> ADP-glucose. ATP + D-Glucose 1-phosphate <=> Diphosphate + ADP-glucose (R00948, EC 2.7.7.27). Catalysed by glucose-1-phosphate adenylyltransferase: glgC (MAIC_41720).
(2) ADP-glucose <=> Amylose. Reaction R02421. No gene is listed for this step.
